One subsystem of I3M07 (sirno/misosoup), a genome-scale metabolic model of an organism or community that the file does not name: 8 reactions and 5 genes.
The model file names no subsystems; reactions are grouped by the subsystem or pathway that their identifiers have in BiGG, VMH, KEGG or MetaCyc, so a group may be only a fragment of its pathway.

1. Palmitoyl CoA desaturase  n C160CoA   n C161CoA, EC 1.14.19.1
   H+ + NADPH + O2 + Palmitoyl-CoA (n-C16:0CoA) → 2 H2O + Hexadecenoyl-CoA (n-C16:1CoA) + NADP+  (cytosol)
   Genes: SEED_fig_6666666_304750_peg_3001

2. Stearoyl CoA desaturase  n C180CoA   n C181CoA, EC 1.14.19.1
   H+ + NADPH + O2 + Stearoyl-CoA (n-C18:0CoA) → 2 H2O + NADP+ + Octadecenoyl-CoA (n-C18:1CoA)  (cytosol)
   Genes: SEED_fig_6666666_304750_peg_3001

3. Fatty acid oxidation (tetradecanoate)
   ATP + 7 CoA + 6 FAD + 6 H2O + 6 NAD+ + Tetradecanoate (n-C14:0) → 7 Acetyl-CoA + AMP + 6 FADH2 + 6 H+ + 6 NADH + Diphosphate  (cytosol)
   Genes: SEED_fig_6666666_304750_peg_1859 and SEED_fig_6666666_304750_peg_2304 and SEED_fig_6666666_304750_peg_2305 and SEED_fig_6666666_304750_peg_3725

4. PLIPA1E160, EC 3.1.1.32
   H2O + Phosphatidylethanolamine (dihexadecanoyl, n-C16:0) → 2-Acyl-sn-glycero-3-phosphoethanolamine (n-C16:0) + H+ + Hexadecanoate (n-C16:0)  (cytosol)

5. Fatty acid oxidation (n-C16:0)
   ATP + 8 CoA + 7 FAD + 7 H2O + Hexadecanoate (n-C16:0) + 7 NAD+ → 8 Acetyl-CoA + AMP + 7 FADH2 + 7 H+ + 7 NADH + Diphosphate  (cytosol)
   Genes: SEED_fig_6666666_304750_peg_1859 and SEED_fig_6666666_304750_peg_2304 and SEED_fig_6666666_304750_peg_2305 and SEED_fig_6666666_304750_peg_3725

6. PLIPA1E180, EC 3.1.1.32
   H2O + Phosphatidylethanolamine (dioctadecanoyl, n-C18:0) → 2-Acyl-sn-glycero-3-phosphoethanolamine (n-C18:0) + H+ + Octadecanoate (n-C18:0)  (cytosol)

7. Fatty acid oxidation (octadecanoate)
   ATP + 9 CoA + 8 FAD + 8 H2O + 8 NAD+ + Octadecanoate (n-C18:0) → 9 Acetyl-CoA + AMP + 8 FADH2 + 8 H+ + 8 NADH + Diphosphate  (cytosol)
   Genes: SEED_fig_6666666_304750_peg_1859 and SEED_fig_6666666_304750_peg_2304 and SEED_fig_6666666_304750_peg_2305 and SEED_fig_6666666_304750_peg_3725

8. FAS200
   3 H+ + Malonyl-CoA + 2 NADPH + Octadecanoate (n-C18:0) → CO2 + CoA + H2O + 2 NADP+ + Arachidic acid  (cytosol)

Genes: SEED_fig_6666666_304750_peg_3001, SEED_fig_6666666_304750_peg_1859, SEED_fig_6666666_304750_peg_2304, SEED_fig_6666666_304750_peg_2305, SEED_fig_6666666_304750_peg_3725

Subsystem: Fatty Acid Metabolism